A KEGG organism pathway
Organism: Thermus thermophilus SG0.5JP17-16 (Prokaryotes > Bacteria > Deinococcota > Thermus) (part 1 of 2)
The steps and any description are KEGG's general ones. This genome's genes are matched to them by orthology.

## Reaction sequence 1
(1) Pyruvate <=> (S)-2-Acetolactate. (S)-2-Acetolactate + CO2 <=> 2 Pyruvate (R00226, EC 2.2.1.6). Catalysed by acetolactate synthase I/II/III large subunit: Ththe16_1227; acetolactate synthase I/III small subunit: Ththe16_1226.
(2) (S)-2-Acetolactate <=> 3-Hydroxy-3-methyl-2-oxobutanoic acid (R05071, EC 1.1.1.86). Catalysed by ketol-acid reductoisomerase: Ththe16_1225.
(3) 3-Hydroxy-3-methyl-2-oxobutanoic acid <=> (R)-2,3-Dihydroxy-3-methylbutanoate. (R)-2,3-Dihydroxy-3-methylbutanoate + NADP+ <=> 3-Hydroxy-3-methyl-2-oxobutanoic acid + NADPH + H+ (R04440, EC 1.1.1.86). Catalysed by ketol-acid reductoisomerase: Ththe16_1225.
- Alternative to steps 2-3: (S)-2-Acetolactate => (R)-2,3-Dihydroxy-3-methylbutanoate. (R)-2,3-Dihydroxy-3-methylbutanoate + NADP+ <=> (S)-2-Acetolactate + NADPH + H+ (R04439, EC 1.1.1.86). Catalysed by ketol-acid reductoisomerase: Ththe16_1225.
(4) (R)-2,3-Dihydroxy-3-methylbutanoate <=> 3-Methyl-2-oxobutanoic acid. (R)-2,3-Dihydroxy-3-methylbutanoate <=> 3-Methyl-2-oxobutanoic acid + H2O (R04441, EC 4.2.1.9). Catalysed by dihydroxy-acid dehydratase: Ththe16_1250.
(5) 3-Methyl-2-oxobutanoic acid <=> L-Valine. L-Valine + 2-Oxoglutarate <=> 3-Methyl-2-oxobutanoic acid + L-Glutamate (R01214, EC 2.6.1.42). Catalysed by branched-chain amino acid aminotransferase: Ththe16_0261.
(6) New starting compound: 2-Oxobutanoate <=> (S)-2-Aceto-2-hydroxybutanoate. Pyruvate + 2-Oxobutanoate <=> (S)-2-Aceto-2-hydroxybutanoate + CO2 (R08648, EC 2.2.1.6). Catalysed by acetolactate synthase I/II/III large subunit: Ththe16_1227; acetolactate synthase I/III small subunit: Ththe16_1226.
(7) (S)-2-Aceto-2-hydroxybutanoate <=> (R)-3-Hydroxy-3-methyl-2-oxopentanoate (R05069, EC 1.1.1.86). Catalysed by ketol-acid reductoisomerase: Ththe16_1225.
(8) (R)-3-Hydroxy-3-methyl-2-oxopentanoate <=> (R)-2,3-Dihydroxy-3-methylpentanoate. (R)-2,3-Dihydroxy-3-methylpentanoate + NADP+ <=> (R)-3-Hydroxy-3-methyl-2-oxopentanoate + NADPH + H+ (R05068, EC 1.1.1.86). Catalysed by ketol-acid reductoisomerase: Ththe16_1225.
(9) (R)-2,3-Dihydroxy-3-methylpentanoate <=> (S)-3-Methyl-2-oxopentanoic acid. (R)-2,3-Dihydroxy-3-methylpentanoate <=> (S)-3-Methyl-2-oxopentanoic acid + H2O (R05070, EC 4.2.1.9). Catalysed by dihydroxy-acid dehydratase: Ththe16_1250.
(10) (S)-3-Methyl-2-oxopentanoic acid <=> L-Isoleucine. L-Isoleucine + 2-Oxoglutarate <=> (S)-3-Methyl-2-oxopentanoic acid + L-Glutamate (R02199, EC 2.6.1.42). Catalysed by branched-chain amino acid aminotransferase: Ththe16_0261.

## Reaction sequence 2
(1) 5-Phospho-alpha-D-ribose 1-diphosphate <=> 1-(5-Phospho-D-ribosyl)-ATP. 1-(5-Phospho-D-ribosyl)-ATP + Diphosphate <=> ATP + 5-Phospho-alpha-D-ribose 1-diphosphate (R01071, EC 2.4.2.17). Catalysed by ATP phosphoribosyltransferase: Ththe16_0259; ATP phosphoribosyltransferase regulatory subunit: Ththe16_0258.
(2) 1-(5-Phospho-D-ribosyl)-ATP <=> Phosphoribosyl-AMP. 1-(5-Phospho-D-ribosyl)-ATP + H2O <=> Phosphoribosyl-AMP + Diphosphate (R04035, EC 3.6.1.31). Catalysed by phosphoribosyl-AMP cyclohydrolase / phosphoribosyl-ATP pyrophosphohydrolase: Ththe16_1456.
(3) Phosphoribosyl-AMP <=> 5-(5-Phospho-D-ribosylaminoformimino)-1-(5-phosphoribosyl)-imidazole-4-carboxamide. Phosphoribosyl-AMP + H2O <=> 5-(5-Phospho-D-ribosylaminoformimino)-1-(5-phosphoribosyl)-imidazole-4-carboxamide (R04037, EC 3.5.4.19). Catalysed by phosphoribosyl-AMP cyclohydrolase / phosphoribosyl-ATP pyrophosphohydrolase: Ththe16_1456.
(4) 5-(5-Phospho-D-ribosylaminoformimino)-1-(5-phosphoribosyl)-imidazole-4-carboxamide <=> N-(5'-Phospho-D-1'-ribulosylformimino)-5-amino-1-(5''-phospho-D-ribosyl)-4-imidazolecarboxamide (R04640, EC 5.3.1.16). Catalysed by phosphoribosylformimino-5-aminoimidazole carboxamide ribotide isomerase: Ththe16_1179.
(5) N-(5'-Phospho-D-1'-ribulosylformimino)-5-amino-1-(5''-phospho-D-ribosyl)-4-imidazolecarboxamide <=> D-erythro-1-(Imidazol-4-yl)glycerol 3-phosphate. N-(5'-Phospho-D-1'-ribulosylformimino)-5-amino-1-(5''-phospho-D-ribosyl)-4-imidazolecarboxamide + L-Glutamine <=> D-erythro-1-(Imidazol-4-yl)glycerol 3-phosphate + 1-(5'-Phosphoribosyl)-5-amino-4-imidazolecarboxamide + L-Glutamate (R04558, EC 4.3.2.10). Catalysed by imidazole glycerol-phosphate synthase subunit HisF: Ththe16_1455; imidazole glycerol-phosphate synthase subunit HisH: Ththe16_0430.
(6) D-erythro-1-(Imidazol-4-yl)glycerol 3-phosphate <=> 3-(Imidazol-4-yl)-2-oxopropyl phosphate. D-erythro-1-(Imidazol-4-yl)glycerol 3-phosphate <=> 3-(Imidazol-4-yl)-2-oxopropyl phosphate + H2O (R03457, EC 4.2.1.19). Catalysed by imidazoleglycerol-phosphate dehydratase: Ththe16_0429.
(7) 3-(Imidazol-4-yl)-2-oxopropyl phosphate <=> L-Histidinol phosphate. L-Histidinol phosphate + 2-Oxoglutarate <=> 3-(Imidazol-4-yl)-2-oxopropyl phosphate + L-Glutamate (R03243, EC 2.6.1.9). Catalysed by histidinol-phosphate aminotransferase: Ththe16_0428, Ththe16_2306.
(8) L-Histidinol phosphate <=> L-Histidinol. L-Histidinol phosphate + H2O <=> L-Histidinol + Orthophosphate (R03013, EC 3.1.3.15). Catalysed by histidinol-phosphatase (PHP family): Ththe16_0046.
(9) L-Histidinol <=> L-Histidinal. L-Histidinol + NAD+ <=> L-Histidinal + NADH + H+ (R03012, EC 1.1.1.23). Catalysed by histidinol dehydrogenase: Ththe16_0733.
(10) L-Histidinal <=> L-Histidine. L-Histidinal + H2O + NAD+ <=> L-Histidine + NADH + H+ (R01163, EC 1.1.1.23). Catalysed by histidinol dehydrogenase: Ththe16_0733.

## Reaction sequence 3
(1) D-Glyceraldehyde 3-phosphate + Pyruvate <=> 1-Deoxy-D-xylulose 5-phosphate. Pyruvate + D-Glyceraldehyde 3-phosphate <=> 1-Deoxy-D-xylulose 5-phosphate + CO2 (R05636, EC 2.2.1.7). Catalysed by 1-deoxy-D-xylulose-5-phosphate synthase: Ththe16_0007.
(2) 1-Deoxy-D-xylulose 5-phosphate <=> 2-C-Methyl-D-erythritol 4-phosphate. 2-C-Methyl-D-erythritol 4-phosphate + NADP+ <=> 1-Deoxy-D-xylulose 5-phosphate + NADPH + H+ (R05688, EC 1.1.1.267). Catalysed by 1-deoxy-D-xylulose-5-phosphate reductoisomerase: Ththe16_0861.
(3) 2-C-Methyl-D-erythritol 4-phosphate <=> 4-(Cytidine 5'-diphospho)-2-C-methyl-D-erythritol. 2-C-Methyl-D-erythritol 4-phosphate + CTP <=> 4-(Cytidine 5'-diphospho)-2-C-methyl-D-erythritol + Diphosphate (R05633, EC 2.7.7.60). Catalysed by 2-C-methyl-D-erythritol 4-phosphate cytidylyltransferase: Ththe16_0218.
(4) 4-(Cytidine 5'-diphospho)-2-C-methyl-D-erythritol <=> 2-Phospho-4-(cytidine 5'-diphospho)-2-C-methyl-D-erythritol. 4-(Cytidine 5'-diphospho)-2-C-methyl-D-erythritol + ATP <=> 2-Phospho-4-(cytidine 5'-diphospho)-2-C-methyl-D-erythritol + ADP (R05634, EC 2.7.1.148). Catalysed by 4-diphosphocytidyl-2-C-methyl-D-erythritol kinase: Ththe16_0219.
(5) 2-Phospho-4-(cytidine 5'-diphospho)-2-C-methyl-D-erythritol <=> 2-C-Methyl-D-erythritol 2,4-cyclodiphosphate. 2-Phospho-4-(cytidine 5'-diphospho)-2-C-methyl-D-erythritol <=> 2-C-Methyl-D-erythritol 2,4-cyclodiphosphate + CMP (R05637, EC 4.6.1.12). Catalysed by 2-C-methyl-D-erythritol 2,4-cyclodiphosphate synthase: Ththe16_1808.
(6) 2-C-Methyl-D-erythritol 2,4-cyclodiphosphate <=> 1-Hydroxy-2-methyl-2-butenyl 4-diphosphate. 2-C-Methyl-D-erythritol 2,4-cyclodiphosphate + 2 Reduced ferredoxin <=> 1-Hydroxy-2-methyl-2-butenyl 4-diphosphate + H2O + 2 Oxidized ferredoxin (R08689, EC 1.17.7.1). Catalysed by (E)-4-hydroxy-3-methylbut-2-enyl-diphosphate synthase: Ththe16_0074. Alternatively: 1-Hydroxy-2-methyl-2-butenyl 4-diphosphate + H2O + Oxidized flavodoxin <=> 2-C-Methyl-D-erythritol 2,4-cyclodiphosphate + Reduced flavodoxin (R10859, EC 1.17.7.3). Catalysed by (E)-4-hydroxy-3-methylbut-2-enyl-diphosphate synthase: Ththe16_0074.
(7) 1-Hydroxy-2-methyl-2-butenyl 4-diphosphate <=> Isopentenyl diphosphate. 1-Hydroxy-2-methyl-2-butenyl 4-diphosphate + 2 Reduced ferredoxin + 2 H+ <=> Isopentenyl diphosphate + 2 Oxidized ferredoxin + H2O (R05884, EC 1.17.7.4). Catalysed by 4-hydroxy-3-methylbut-2-en-1-yl diphosphate reductase: Ththe16_0364.
(8) Isopentenyl diphosphate <=> Dimethylallyl diphosphate (R01123, EC 5.3.3.2). Catalysed by isopentenyl-diphosphate Delta-isomerase: Ththe16_2266.

## Reaction sequence 4
(1) Chorismate <=> Anthranilate. Chorismate + Ammonia <=> Anthranilate + Pyruvate + H2O (R00985, EC 4.1.3.27). Catalysed by anthranilate synthase component I: Ththe16_1861; anthranilate synthase component II: Ththe16_1860. Alternatively: Chorismate + L-Glutamine <=> Anthranilate + Pyruvate + L-Glutamate (R00986, EC 4.1.3.27). Catalysed by anthranilate synthase component I: Ththe16_1861; anthranilate synthase component II: Ththe16_1860.
(2) Anthranilate <=> N-(5-Phospho-D-ribosyl)anthranilate. N-(5-Phospho-D-ribosyl)anthranilate + Diphosphate <=> Anthranilate + 5-Phospho-alpha-D-ribose 1-diphosphate (R01073, EC 2.4.2.18). Catalysed by anthranilate phosphoribosyltransferase: Ththe16_1859.
(3) N-(5-Phospho-D-ribosyl)anthranilate <=> 1-(2-Carboxyphenylamino)-1-deoxy-D-ribulose 5-phosphate (R03509, EC 5.3.1.24). Catalysed by phosphoribosylanthranilate isomerase: Ththe16_0310.
(4) 1-(2-Carboxyphenylamino)-1-deoxy-D-ribulose 5-phosphate <=> Indoleglycerol phosphate. 1-(2-Carboxyphenylamino)-1-deoxy-D-ribulose 5-phosphate <=> Indoleglycerol phosphate + CO2 + H2O (R03508, EC 4.1.1.48). Catalysed by indole-3-glycerol phosphate synthase: Ththe16_1178.
(5) Indoleglycerol phosphate <=> L-Tryptophan. L-Serine + Indoleglycerol phosphate <=> L-Tryptophan + D-Glyceraldehyde 3-phosphate + H2O (R02722, EC 4.2.1.20). Catalysed by tryptophan synthase alpha chain: Ththe16_1104; tryptophan synthase beta chain: Ththe16_1105.

## Reaction sequence 5
(1) Acetyl-CoA + Oxaloacetate <=> Citrate. Citrate + CoA <=> Acetyl-CoA + H2O + Oxaloacetate (R00351, EC 2.3.3.5). Catalysed by 2-methylcitrate synthase: Ththe16_1354.
(2) Citrate <=> cis-Aconitate. Citrate <=> cis-Aconitate + H2O (R01325, EC 4.2.1.3). Catalysed by aconitate hydratase A / 2-methylisocitrate dehydratase: Ththe16_0737.
(3) cis-Aconitate <=> Isocitrate. Isocitrate <=> cis-Aconitate + H2O (R01900, EC 4.2.1.3). Catalysed by aconitate hydratase A / 2-methylisocitrate dehydratase: Ththe16_0737.
(4) Isocitrate <=> Glyoxylate. Isocitrate <=> Succinate + Glyoxylate (R00479, EC 4.1.3.1). Catalysed by isocitrate/methylisocitrate lyase: Ththe16_1853.
(5) Acetyl-CoA + Glyoxylate <=> (S)-Malate. (S)-Malate + CoA <=> Acetyl-CoA + H2O + Glyoxylate (R00472, EC 2.3.3.9). Catalysed by malate synthase: Ththe16_0505.
(6) (S)-Malate <=> Oxaloacetate. (S)-Malate + NAD+ <=> Oxaloacetate + NADH + H+ (R00342, EC 1.1.1.37). Catalysed by malate dehydrogenase: Ththe16_0535.

## Reaction sequence 6
(1) L-Aspartate <=> 4-Phospho-L-aspartate. ATP + L-Aspartate <=> ADP + 4-Phospho-L-aspartate (R00480, EC 2.7.2.4). Catalysed by aspartate kinase: Ththe16_0533.
(2) 4-Phospho-L-aspartate <=> L-Aspartate 4-semialdehyde. L-Aspartate 4-semialdehyde + Orthophosphate + NADP+ <=> 4-Phospho-L-aspartate + NADPH + H+ (R02291, EC 1.2.1.11). Catalysed by aspartate-semialdehyde dehydrogenase: Ththe16_0545.
(3) L-Aspartate 4-semialdehyde <=> L-Homoserine. L-Homoserine + NAD+ <=> L-Aspartate 4-semialdehyde + NADH + H+ (R01773, EC 1.1.1.3). Catalysed by homoserine dehydrogenase: Ththe16_0489. Alternatively: L-Homoserine + NADP+ <=> L-Aspartate 4-semialdehyde + NADPH + H+ (R01775, EC 1.1.1.3). Catalysed by homoserine dehydrogenase: Ththe16_0489.
(4) L-Homoserine <=> O-Phospho-L-homoserine. ATP + L-Homoserine <=> ADP + O-Phospho-L-homoserine (R01771, EC 2.7.1.39). Catalysed by homoserine kinase: Ththe16_1404.
(5) O-Phospho-L-homoserine <=> L-Threonine. O-Phospho-L-homoserine + H2O <=> L-Threonine + Orthophosphate (R01466, EC 4.2.3.1). Catalysed by threonine synthase: Ththe16_0491.

## Reaction sequence 7 (genes listed for only part of it)
(1) Geranylgeranyl diphosphate <=> Prephytoene diphosphate. 2 Geranylgeranyl diphosphate <=> Diphosphate + Prephytoene diphosphate (R02065, EC 2.5.1.32). Catalysed by 15-cis-phytoene synthase: Ththe16_2277.
(2) Prephytoene diphosphate <=> 15-cis-Phytoene. Prephytoene diphosphate <=> Diphosphate + 15-cis-Phytoene (R04218, EC 2.5.1.32). Catalysed by 15-cis-phytoene synthase: Ththe16_2277.
(3) 15-cis-Phytoene <=> 15,9'-dicis-Phytofluene. Reaction R09653. No gene is listed for this step.
(4) 15,9'-dicis-Phytofluene <=> 9,15,9'-tricis-zeta-Carotene. Reaction R09654. No gene is listed for this step.
(5) 9,15,9'-tricis-zeta-Carotene <=> 9,9'-dicis-zeta-Carotene. Reaction R09655. No gene is listed for this step.
(6) 9,9'-dicis-zeta-Carotene <=> 7,9,9'-tricis-Neurosporene. Reaction R09656. No gene is listed for this step.
(7) 7,9,9'-tricis-Neurosporene <=> 7,9,7',9'-tetracis-Lycopene. Reaction R09658. No gene is listed for this step.
(8) 7,9,7',9'-tetracis-Lycopene <=> Lycopene. Reaction R07512. No gene is listed for this step.
(9) From the product of step 2: 15-cis-Phytoene <=> all-trans-Phytofluene. 15-cis-Phytoene + Acceptor <=> all-trans-Phytofluene + Reduced acceptor (R09692, EC 1.3.99.28, 1.3.99.29, 1.3.99.31). Catalysed by phytoene desaturase: Ththe16_2267.
(10) all-trans-Phytofluene <=> all-trans-zeta-Carotene. all-trans-Phytofluene + Acceptor <=> all-trans-zeta-Carotene + Reduced acceptor (R04787, EC 1.3.99.28, 1.3.99.29, 1.3.99.31). Catalysed by phytoene desaturase: Ththe16_2267.
(11) all-trans-zeta-Carotene <=> all-trans-Neurosporene. all-trans-zeta-Carotene + Reduced acceptor + Oxygen <=> all-trans-Neurosporene + 2 H2O + Acceptor (R04798, EC 1.3.99.26, 1.3.99.28, 1.3.99.31). Catalysed by phytoene desaturase: Ththe16_2267.
(12) all-trans-Neurosporene <=> Lycopene. all-trans-Neurosporene + Reduced acceptor + Oxygen <=> Lycopene + Acceptor + 2 H2O (R04800, EC 1.3.99.26, 1.3.99.31). Catalysed by phytoene desaturase: Ththe16_2267.

## Reaction sequence 8
(1) 3-Methyl-2-oxobutanoic acid + Acetyl-CoA <=> alpha-Isopropylmalate. alpha-Isopropylmalate + CoA <=> Acetyl-CoA + 3-Methyl-2-oxobutanoic acid + H2O (R01213, EC 2.3.3.13). Catalysed by 2-isopropylmalate synthase: Ththe16_1222, Ththe16_1224.
(2) alpha-Isopropylmalate <=> (2R,3S)-3-Isopropylmalate. alpha-Isopropylmalate <=> 2-Isopropylmaleate + H2O (R03968, EC 4.2.1.33). Catalysed by 3-isopropylmalate/(R)-2-methylmalate dehydratase large subunit: Ththe16_1244; 3-isopropylmalate/(R)-2-methylmalate dehydratase small subunit: Ththe16_1245. Then: (2R,3S)-3-Isopropylmalate <=> 2-Isopropylmaleate + H2O (R04001, EC 4.2.1.33). Catalysed by 3-isopropylmalate/(R)-2-methylmalate dehydratase large subunit: Ththe16_1244; 3-isopropylmalate/(R)-2-methylmalate dehydratase small subunit: Ththe16_1245.
(3) (2R,3S)-3-Isopropylmalate => 4-Methyl-2-oxopentanoate. (2R,3S)-3-Isopropylmalate + NAD+ <=> (2S)-2-Isopropyl-3-oxosuccinate + NADH + H+ (R04426, EC 1.1.1.85). Catalysed by 3-isopropylmalate dehydrogenase: Ththe16_1246. Then: 4-Methyl-2-oxopentanoate + CO2 <=> (2S)-2-Isopropyl-3-oxosuccinate (R01652). Non-enzymatic.

## Reaction sequence 9
(1) Lycopene <=> gamma-Carotene (R05341, EC 5.5.1.19). Catalysed by lycopene beta-cyclase: Ththe16_2272.
(2) gamma-Carotene <=> beta-Carotene (R03824, EC 5.5.1.19). Catalysed by lycopene beta-cyclase: Ththe16_2272.
(3) beta-Carotene <=> beta-Cryptoxanthin. beta-Carotene + 2 Reduced ferredoxin + H+ + Oxygen <=> beta-Cryptoxanthin + 2 Oxidized ferredoxin + H2O (R07558, EC 1.14.15.24). Catalysed by beta-carotene 3-hydroxylase: Ththe16_2273.
(4) beta-Cryptoxanthin <=> Zeaxanthin. beta-Cryptoxanthin + 2 Reduced ferredoxin + H+ + Oxygen <=> Zeaxanthin + 2 Oxidized ferredoxin + H2O (R07559, EC 1.14.15.24). Catalysed by beta-carotene 3-hydroxylase: Ththe16_2273.

## Reaction sequence 10
(1) Dimethylallyl diphosphate + Isopentenyl diphosphate <=> Geranyl diphosphate. Dimethylallyl diphosphate + Isopentenyl diphosphate <=> Diphosphate + Geranyl diphosphate (R01658, EC 2.5.1.1). Catalysed by geranylgeranyl diphosphate synthase, type II: Ththe16_0367.
(2) Geranyl diphosphate + Isopentenyl diphosphate <=> trans,trans-Farnesyl diphosphate. Geranyl diphosphate + Isopentenyl diphosphate <=> Diphosphate + trans,trans-Farnesyl diphosphate (R02003, EC 2.5.1.10). Catalysed by geranylgeranyl diphosphate synthase, type II: Ththe16_0367.
(3) trans,trans-Farnesyl diphosphate + Isopentenyl diphosphate <=> Geranylgeranyl diphosphate. trans,trans-Farnesyl diphosphate + Isopentenyl diphosphate <=> Diphosphate + Geranylgeranyl diphosphate (R02061, EC 2.5.1.29). Catalysed by geranylgeranyl diphosphate synthase, type II: Ththe16_0367.

## Reaction sequence 11 (genes listed for only part of it)
(1) L-Glutamate <=> L-Glutamyl-tRNA(Glu). tRNA(Glu) + L-Glutamate + ATP <=> L-Glutamyl-tRNA(Glu) + Diphosphate + AMP (R05578, EC 6.1.1.17). Catalysed by glutamyl-tRNA synthetase: Ththe16_0439.
(2) L-Glutamyl-tRNA(Glu) <=> (S)-4-Amino-5-oxopentanoate. L-Glutamyl-tRNA(Glu) + NADPH + H+ <=> (S)-4-Amino-5-oxopentanoate + tRNA(Glu) + NADP+ (R04109, EC 1.2.1.70). Catalysed by glutamyl-tRNA reductase: Ththe16_1526.
(3) (S)-4-Amino-5-oxopentanoate <=> 5-Aminolevulinate. 5-Aminolevulinate <=> (S)-4-Amino-5-oxopentanoate (R02272, EC 5.4.3.8). Catalysed by glutamate-1-semialdehyde 2,1-aminomutase: Ththe16_0923.
(4) 5-Aminolevulinate <=> Porphobilinogen. 2 5-Aminolevulinate <=> Porphobilinogen + 2 H2O (R00036, EC 4.2.1.24). Catalysed by porphobilinogen synthase: Ththe16_1618.
(5) Porphobilinogen <=> Hydroxymethylbilane. 4 Porphobilinogen + H2O <=> Hydroxymethylbilane + 4 Ammonia (R00084, EC 2.5.1.61). Catalysed by hydroxymethylbilane synthase: Ththe16_0032.
(6) Hydroxymethylbilane <=> Uroporphyrinogen III. Hydroxymethylbilane <=> Uroporphyrinogen III + H2O (R03165, EC 4.2.1.75). Catalysed by uroporphyrinogen-III synthase: Ththe16_0674, Ththe16_1527.
(7) Uroporphyrinogen III <=> Coproporphyrinogen III. Uroporphyrinogen III <=> Coproporphyrinogen III + 4 CO2 (R03197, EC 4.1.1.37). Catalysed by uroporphyrinogen decarboxylase: Ththe16_0603.
(8) Coproporphyrinogen III <=> Protoporphyrinogen IX. Reaction R03220 or R06895. No gene is listed for this step.
(9) Protoporphyrinogen IX <=> Protoporphyrin. Protoporphyrinogen IX + 3 Oxygen <=> Protoporphyrin + 3 Hydrogen peroxide (R03222, EC 1.3.3.4). Catalysed by protoporphyrinogen/coproporphyrinogen III oxidase: Ththe16_0601.
(10) Protoporphyrin <=> Heme. Protoporphyrin + Fe2+ <=> Heme + 2 H+ (R00310, EC 4.98.1.1). Catalysed by protoporphyrin/coproporphyrin ferrochelatase: Ththe16_0602.

## Reaction sequence 12 (genes listed for only part of it)
(1) GTP <=> 2,5-Diamino-6-(5-phospho-D-ribosylamino)pyrimidin-4(3H)-one. GTP + 4 H2O <=> Formate + 2,5-Diamino-6-(5-phospho-D-ribosylamino)pyrimidin-4(3H)-one + 2 Orthophosphate (R00425, EC 3.5.4.25). Catalysed by 3,4-dihydroxy 2-butanone 4-phosphate synthase / GTP cyclohydrolase II: Ththe16_1073.
(2) 2,5-Diamino-6-(5-phospho-D-ribosylamino)pyrimidin-4(3H)-one <=> 5-Amino-6-(5'-phosphoribosylamino)uracil. 2,5-Diamino-6-(5-phospho-D-ribosylamino)pyrimidin-4(3H)-one + H2O <=> 5-Amino-6-(5'-phosphoribosylamino)uracil + Ammonia (R03459, EC 3.5.4.26). Catalysed by diaminohydroxyphosphoribosylaminopyrimidine deaminase / 5-amino-6-(5-phosphoribosylamino)uracil reductase: Ththe16_1075.
(3) 5-Amino-6-(5'-phosphoribosylamino)uracil <=> 5-Amino-6-(5'-phospho-D-ribitylamino)uracil. 5-Amino-6-(5'-phospho-D-ribitylamino)uracil + NADP+ <=> 5-Amino-6-(5'-phosphoribosylamino)uracil + NADPH + H+ (R03458, EC 1.1.1.193). Catalysed by diaminohydroxyphosphoribosylaminopyrimidine deaminase / 5-amino-6-(5-phosphoribosylamino)uracil reductase: Ththe16_1075.
(4) 5-Amino-6-(5'-phospho-D-ribitylamino)uracil <=> 5-Amino-6-(1-D-ribitylamino)uracil. Reaction R07280. No gene is listed for this step.
(5) New starting compound: D-Ribulose 5-phosphate <=> L-3,4-Dihydroxybutan-2-one 4-phosphate. D-Ribulose 5-phosphate <=> L-3,4-Dihydroxybutan-2-one 4-phosphate + Formate (R07281, EC 4.1.99.12). Catalysed by 3,4-dihydroxy 2-butanone 4-phosphate synthase / GTP cyclohydrolase II: Ththe16_1073.
(6) 5-Amino-6-(1-D-ribitylamino)uracil + L-3,4-Dihydroxybutan-2-one 4-phosphate <=> 6,7-Dimethyl-8-(D-ribityl)lumazine. 5-Amino-6-(1-D-ribitylamino)uracil + L-3,4-Dihydroxybutan-2-one 4-phosphate <=> 6,7-Dimethyl-8-(D-ribityl)lumazine + 2 H2O + Orthophosphate (R04457, EC 2.5.1.78). Catalysed by 6,7-dimethyl-8-ribityllumazine synthase: Ththe16_0041.
(7) 6,7-Dimethyl-8-(D-ribityl)lumazine <=> Riboflavin. 2 6,7-Dimethyl-8-(D-ribityl)lumazine <=> Riboflavin + 5-Amino-6-(1-D-ribitylamino)uracil (R00066, EC 2.5.1.9). Catalysed by riboflavin synthase: Ththe16_1074.
(8) Riboflavin <=> FMN. ATP + Riboflavin <=> ADP + FMN (R00549, EC 2.7.1.26). Catalysed by riboflavin kinase / FMN adenylyltransferase: Ththe16_0526.
(9) FMN <=> FAD. ATP + FMN <=> Diphosphate + FAD (R00161, EC 2.7.7.2). Catalysed by riboflavin kinase / FMN adenylyltransferase: Ththe16_0526.

## Reaction sequence 13 (genes listed for only part of it)
(1) L-Glutamyl-tRNA(Glu) <=> (S)-4-Amino-5-oxopentanoate. Reaction R04109 (Ththe16_1526), as in step 2 of reaction sequence 11.
(2) (S)-4-Amino-5-oxopentanoate <=> 5-Aminolevulinate. Reaction R02272 (Ththe16_0923), as in step 3 of reaction sequence 11.
(3) 5-Aminolevulinate <=> Porphobilinogen. Reaction R00036 (Ththe16_1618), as in step 4 of reaction sequence 11.
(4) Porphobilinogen <=> Hydroxymethylbilane. Reaction R00084 (Ththe16_0032), as in step 5 of reaction sequence 11.
(5) Hydroxymethylbilane <=> Uroporphyrinogen III. Reaction R03165 (Ththe16_0674, Ththe16_1527), as in step 6 of reaction sequence 11.
(6) Uroporphyrinogen III <=> Precorrin 2. 2 S-Adenosyl-L-methionine + Uroporphyrinogen III <=> 2 S-Adenosyl-L-homocysteine + Precorrin 2 (R03194, EC 2.1.1.107). Catalysed by uroporphyrin-III C-methyltransferase: Ththe16_0670, Ththe16_2311.
(7) Precorrin 2 <=> Sirohydrochlorin. Precorrin 2 + NAD+ <=> Sirohydrochlorin + NADH + H+ (R03947, EC 1.3.1.76). Catalysed by precorrin-2 dehydrogenase: Ththe16_0673.
(8) Sirohydrochlorin <=> Siroheme. Reaction R02864. No gene is listed for this step.

## Reaction sequence 14 (genes listed for only part of it)
(1) Phosphoenolpyruvate + D-Erythrose 4-phosphate <=> 2-Dehydro-3-deoxy-D-arabino-heptonate 7-phosphate. Phosphoenolpyruvate + D-Erythrose 4-phosphate + H2O <=> 2-Dehydro-3-deoxy-D-arabino-heptonate 7-phosphate + Orthophosphate (R01826, EC 2.5.1.54). Catalysed by 3-deoxy-7-phosphoheptulonate synthase: Ththe16_0805; 3-deoxy-7-phosphoheptulonate synthase / chorismate mutase: Ththe16_0388.
(2) 2-Dehydro-3-deoxy-D-arabino-heptonate 7-phosphate <=> 3-Dehydroquinate. 2-Dehydro-3-deoxy-D-arabino-heptonate 7-phosphate <=> 3-Dehydroquinate + Orthophosphate (R03083, EC 4.2.3.4). Catalysed by 3-dehydroquinate synthase: Ththe16_1396.
(3) 3-Dehydroquinate <=> 3-Dehydroshikimate. 3-Dehydroquinate <=> 3-Dehydroshikimate + H2O (R03084, EC 4.2.1.10). Catalysed by 3-dehydroquinate dehydratase II: Ththe16_1365.
(4) 3-Dehydroshikimate <=> Shikimate. Reaction R02413. No gene is listed for this step.
(5) Shikimate <=> Shikimate 3-phosphate. ATP + Shikimate <=> ADP + Shikimate 3-phosphate (R02412, EC 2.7.1.71). Catalysed by shikimate kinase: Ththe16_1395.
(6) Shikimate 3-phosphate <=> 5-O-(1-Carboxyvinyl)-3-phosphoshikimate. Phosphoenolpyruvate + Shikimate 3-phosphate <=> Orthophosphate + 5-O-(1-Carboxyvinyl)-3-phosphoshikimate (R03460, EC 2.5.1.19). Catalysed by 3-phosphoshikimate 1-carboxyvinyltransferase: Ththe16_0457.
(7) 5-O-(1-Carboxyvinyl)-3-phosphoshikimate <=> Chorismate. 5-O-(1-Carboxyvinyl)-3-phosphoshikimate <=> Chorismate + Orthophosphate (R01714, EC 4.2.3.5). Catalysed by chorismate synthase: aroC1 (Ththe16_0875), Ththe16_1394.

## Reaction sequence 15 (genes listed for only part of it)
(1) Ammonia <=> L-Glutamine. ATP + L-Glutamate + Ammonia <=> ADP + Orthophosphate + L-Glutamine (R00253, EC 6.3.1.2). Catalysed by glutamine synthetase: Ththe16_1341.
(2) L-Glutamine <=> Carbamoyl phosphate. 2 ATP + L-Glutamine + HCO3- + H2O <=> 2 ADP + Orthophosphate + L-Glutamate + Carbamoyl phosphate (R00575, EC 6.3.5.5). Catalysed by carbamoyl-phosphate synthase large subunit: Ththe16_0618; carbamoyl-phosphate synthase small subunit: Ththe16_0104.
(3) Carbamoyl phosphate <=> L-Citrulline. Carbamoyl phosphate + L-Ornithine <=> Orthophosphate + L-Citrulline (R01398, EC 2.1.3.3). Catalysed by ornithine carbamoyltransferase: Ththe16_1215.
(4) L-Citrulline <=> N-(L-Arginino)succinate. ATP + L-Citrulline + L-Aspartate <=> AMP + Diphosphate + N-(L-Arginino)succinate (R01954, EC 6.3.4.5). Catalysed by argininosuccinate synthase: Ththe16_0099.
(5) N-(L-Arginino)succinate <=> L-Arginine. N-(L-Arginino)succinate <=> Fumarate + L-Arginine (R01086, EC 4.3.2.1). Catalysed by argininosuccinate lyase: Ththe16_0100.
(6) L-Arginine <=> CO2 + Ammonia. Reaction R13308. No gene is listed for this step.

## Reaction sequence 16 (genes listed for only part of it)
(1) L-Valine <=> 3-Methyl-2-oxobutanoic acid. Reaction R01214 (Ththe16_0261), as in step 5 of reaction sequence 1.
(2) 3-Methyl-2-oxobutanoic acid <=> 2-Dehydropantoate. 5,10-Methylenetetrahydrofolate + 3-Methyl-2-oxobutanoic acid + H2O <=> Tetrahydrofolate + 2-Dehydropantoate (R01226, EC 2.1.2.11). Catalysed by 3-methyl-2-oxobutanoate hydroxymethyltransferase: Ththe16_0406.
(3) 2-Dehydropantoate <=> (R)-Pantoate. Reaction R02472. No gene is listed for this step.
(4) New starting compound: L-Aspartate <=> beta-Alanine. L-Aspartate <=> beta-Alanine + CO2 (R00489, EC 4.1.1.11). Catalysed by aspartate 1-decarboxylase: Ththe16_0613.
(5) (R)-Pantoate + beta-Alanine <=> Pantothenate. ATP + (R)-Pantoate + beta-Alanine <=> AMP + Diphosphate + Pantothenate (R02473, EC 6.3.2.1). Catalysed by pantoate--beta-alanine ligase: Ththe16_1792.

## Reaction sequence 17
(1) Chorismate <=> Prephenate (R01715, EC 5.4.99.5). Catalysed by chorismate mutase: Ththe16_0871; 3-deoxy-7-phosphoheptulonate synthase / chorismate mutase: Ththe16_0388.
(2) Prephenate <=> Phenylpyruvate. Prephenate <=> Phenylpyruvate + H2O + CO2 (R01373, EC 4.2.1.51). Catalysed by prephenate dehydratase: Ththe16_1114.
(3) Phenylpyruvate <=> L-Phenylalanine. L-Phenylalanine + 2-Oxoglutarate <=> Phenylpyruvate + L-Glutamate (R00694, EC 2.6.1.1, 2.6.1.9). Catalysed by aspartate aminotransferase: Ththe16_0341; histidinol-phosphate aminotransferase: Ththe16_0428, Ththe16_2306.

## Reaction sequence 18 (genes listed for only part of it)
(1) D-Glucose 1-phosphate <=> ADP-glucose. ATP + D-Glucose 1-phosphate <=> Diphosphate + ADP-glucose (R00948, EC 2.7.7.27). Catalysed by glucose-1-phosphate adenylyltransferase: Ththe16_0357.
(2) ADP-glucose <=> Amylose. ADP-glucose + Amylose <=> ADP + Amylose (R02421, EC 2.4.1.21). Catalysed by starch synthase: Ththe16_0361.
(3) Amylose <=> Starch (R02110, EC 2.4.1.18). Catalysed by 1,4-alpha-glucan branching enzyme: Ththe16_1904.
(4) Starch <=> Maltodextrin. Reaction R11261. No gene is listed for this step.
(5) Maltodextrin <=> 1-alpha-D-[(1->4)-alpha-D-Glucosyl](n-1)-alpha-D-glucopyranoside. Reaction R01824. No gene is listed for this step.
(6) 1-alpha-D-[(1->4)-alpha-D-Glucosyl](n-1)-alpha-D-glucopyranoside <=> alpha,alpha-Trehalose. Reaction R11256. No gene is listed for this step.

## Reaction sequence 19 (genes listed for only part of it)
(1) D-Glucose 1-phosphate <=> dTDP-glucose. dTTP + D-Glucose 1-phosphate <=> Diphosphate + dTDP-glucose (R02328, EC 2.7.7.24). Catalysed by glucose-1-phosphate thymidylyltransferase: Ththe16_0167.
(2) dTDP-glucose <=> dTDP-4-oxo-6-deoxy-D-glucose. dTDP-glucose <=> dTDP-4-oxo-6-deoxy-D-glucose + H2O (R06513, EC 4.2.1.46). Catalysed by dTDP-glucose 4,6-dehydratase: Ththe16_0970.
(3) dTDP-4-oxo-6-deoxy-D-glucose <=> dTDP-4-dehydro-beta-L-rhamnose. Reaction R06514. No gene is listed for this step.
(4) dTDP-4-dehydro-beta-L-rhamnose <=> dTDP-L-rhamnose. Reaction R02777. No gene is listed for this step.

## Further reactions
- 3-Oxo-OPC8-CoA <=> OPC6-CoA. OPC6-CoA + Acetyl-CoA <=> CoA + 3-Oxo-OPC8-CoA (R07891, EC 2.3.1.16). Catalysed by acetyl-CoA acyltransferase: Ththe16_0691, Ththe16_0892.
- 3-Oxo-OPC6-CoA <=> OPC4-CoA. OPC4-CoA + Acetyl-CoA <=> CoA + 3-Oxo-OPC6-CoA (R07895, EC 2.3.1.16). Catalysed by acetyl-CoA acyltransferase: Ththe16_0691, Ththe16_0892.
- 3-Oxo-OPC4-CoA <=> (+)-7-Isojasmonic acid CoA. (+)-7-Isojasmonic acid CoA + Acetyl-CoA <=> CoA + 3-Oxo-OPC4-CoA (R07899, EC 2.3.1.16). Catalysed by acetyl-CoA acyltransferase: Ththe16_0691, Ththe16_0892.
- Acetyl-CoA <=> Acetoacetyl-CoA. 2 Acetyl-CoA <=> CoA + Acetoacetyl-CoA (R00238, EC 2.3.1.16, 2.3.1.9). Catalysed by acetyl-CoA C-acetyltransferase: Ththe16_0559; acetyl-CoA acyltransferase: Ththe16_0691, Ththe16_0892.
- trans-Anhydromevalonate 5-phosphate <=> Isopentenyl phosphate. trans-Anhydromevalonate 5-phosphate <=> Isopentenyl phosphate + CO2 (R12895, EC 4.1.1.126). Catalysed by flavin prenyltransferase: Ththe16_1917.
- (1R,6R)-6-Hydroxy-2-succinylcyclohexa-2,4-diene-1-carboxylate <=> 2-Succinylbenzoate. 2-Succinylbenzoate + H2O <=> (1R,6R)-6-Hydroxy-2-succinylcyclohexa-2,4-diene-1-carboxylate (R04031, EC 4.2.1.113). Catalysed by o-succinylbenzoate synthase: Ththe16_0876.
- 1,4-Dihydroxy-2-naphthoyl-CoA <=> 1,4-Dihydroxy-2-naphthoate. 1,4-Dihydroxy-2-naphthoyl-CoA + H2O <=> 1,4-Dihydroxy-2-naphthoate + CoA (R07262, EC 3.1.2.28). Catalysed by 1,4-dihydroxy-2-naphthoyl-CoA hydrolase: Ththe16_1562.
- Glycolate + Oxygen <=> Glyoxylate + Hydrogen peroxide (R00475, EC 1.1.3.15). Catalysed by glycolate dehydrogenase FAD-linked subunit: Ththe16_0504, Ththe16_0802; glycolate dehydrogenase FAD-binding subunit: Ththe16_0503; glycolate dehydrogenase iron-sulfur subunit: Ththe16_0502.
- Glyoxylate + L-Glutamate <=> 2-Oxoglutarate + Glycine. Glycine + 2-Oxoglutarate <=> Glyoxylate + L-Glutamate (R00372, EC 2.6.1.44, 2.6.1.-). Catalysed by alanine-glyoxylate transaminase / serine-glyoxylate transaminase / serine-pyruvate transaminase: Ththe16_0216; 2-aminoadipate transaminase: Ththe16_0410.
- Glycine <=> L-Serine. 5,10-Methylenetetrahydrofolate + Glycine + H2O <=> Tetrahydrofolate + L-Serine (R00945, EC 2.1.2.1). Catalysed by glycine hydroxymethyltransferase: Ththe16_1545.
- L-Serine + Glyoxylate <=> Hydroxypyruvate + Glycine (R00588, EC 2.6.1.45). Catalysed by alanine-glyoxylate transaminase / serine-glyoxylate transaminase / serine-pyruvate transaminase: Ththe16_0216.
- Hydroxypyruvate <=> D-Glycerate. D-Glycerate + NAD+ <=> Hydroxypyruvate + NADH + H+ (R01388, EC 1.1.1.26). Catalysed by glyoxylate reductase: Ththe16_0788.
- Glycine <=> Ammonia. Glycine + Tetrahydrofolate + NAD+ <=> 5,10-Methylenetetrahydrofolate + Ammonia + CO2 + NADH + H+ (R01221, EC 1.4.1.27). Catalysed by glycine cleavage system P protein (glycine dehydrogenase) subunit 1: Ththe16_0524; glycine cleavage system P protein (glycine dehydrogenase) subunit 2: Ththe16_0525; dihydrolipoyl dehydrogenase: Ththe16_0098, Ththe16_0157; glycine cleavage system T protein (aminomethyltransferase): Ththe16_0522; glycine cleavage system H protein: Ththe16_0523.
- Demethylmenaquinol <=> Menaquinol. Demethylmenaquinol + S-Adenosyl-L-methionine <=> Menaquinol + S-Adenosyl-L-homocysteine (R09736, EC 2.1.1.163). Catalysed by demethylmenaquinone methyltransferase / 2-methoxy-6-polyprenyl-1,4-benzoquinol methylase: Ththe16_1867.
- 4-Hydroxybenzoate + all-trans-Polyprenyl diphosphate <=> 4-Hydroxy-3-polyprenylbenzoate. all-trans-Polyprenyl diphosphate + 4-Hydroxybenzoate <=> 4-Hydroxy-3-polyprenylbenzoate + Diphosphate (R05000, EC 2.5.1.39). Catalysed by 4-hydroxybenzoate polyprenyltransferase: Ththe16_0612.
- 4-Hydroxy-3-polyprenylbenzoate <=> 2-Polyprenylphenol. 2-Polyprenylphenol + CO2 <=> 4-Hydroxy-3-polyprenylbenzoate (R04985, EC 4.1.1.98). Catalysed by 4-hydroxy-3-polyprenylbenzoate decarboxylase: Ththe16_0374; flavin prenyltransferase: Ththe16_1917.
- 2-Methoxy-6-all-trans-polyprenyl-1,4-benzoquinol <=> 5-Methoxy-2-methyl-3-(all-trans-polyprenyl)benzene-1,4-diol. S-Adenosyl-L-methionine + 2-Methoxy-6-all-trans-polyprenyl-1,4-benzoquinol <=> S-Adenosyl-L-homocysteine + 5-Methoxy-2-methyl-3-(all-trans-polyprenyl)benzene-1,4-diol (R09737, EC 2.1.1.201). Catalysed by demethylmenaquinone methyltransferase / 2-methoxy-6-polyprenyl-1,4-benzoquinol methylase: Ththe16_1867.
- D-Fructose 6-phosphate <=> D-Mannose 6-phosphate. D-Mannose 6-phosphate <=> D-Fructose 6-phosphate (R00772, EC 5.3.1.8). Catalysed by mannose-6-phosphate isomerase: Ththe16_1356.
- D-Mannose 1-phosphate <=> GDP-mannose. GTP + D-Mannose 1-phosphate <=> Diphosphate + GDP-mannose (R00885, EC 2.7.7.13). Catalysed by mannose-1-phosphate guanylyltransferase: Ththe16_1766.
- Anthraniloyl-CoA <=> 2-Methylquinolin-4-ol. Anthraniloyl-CoA + 2 Malonyl-CoA <=> 2-Methylquinolin-4-ol + 3 CO2 + 3 CoA (R12049, EC 2.3.1.-). Catalysed by acyl carrier protein: Ththe16_0413.
- Indoleglycerol phosphate <=> Indole. Indoleglycerol phosphate <=> Indole + D-Glyceraldehyde 3-phosphate (R02340, EC 4.2.1.20). Catalysed by tryptophan synthase alpha chain: Ththe16_1104; tryptophan synthase beta chain: Ththe16_1105.
- L-Methionine <=> S-Adenosyl-L-methionine. Orthophosphate + Diphosphate + S-Adenosyl-L-methionine <=> ATP + L-Methionine + H2O (R00177, EC 2.5.1.6). Catalysed by S-adenosylmethionine synthetase: Ththe16_1662.
- L-Aspartate 4-semialdehyde <=> (2S,4S)-4-Hydroxy-2,3,4,5-tetrahydrodipicolinate. L-Aspartate 4-semialdehyde + Pyruvate <=> (2S,4S)-4-Hydroxy-2,3,4,5-tetrahydrodipicolinate + H2O (R10147, EC 4.3.3.7). Catalysed by 4-hydroxy-tetrahydrodipicolinate synthase: Ththe16_0953.
- Fe-coproporphyrin III <=> Heme. Fe-coproporphyrin III + 2 S-Adenosyl-L-methionine <=> Heme + 2 CO2 + 2 5'-Deoxyadenosine + 2 L-Methionine (R12002, EC 1.3.98.6). Catalysed by AdoMet-dependent heme synthase: Ththe16_2227.
- Fe-coproporphyrin III <=> Heme. Fe-coproporphyrin III + 2 Hydrogen peroxide <=> Heme + 2 CO2 + 4 H2O (R11522, EC 1.3.98.5). Catalysed by hydrogen peroxide-dependent heme synthase: Ththe16_1731.
- L-Arogenate <=> L-Phenylalanine. L-Arogenate <=> L-Phenylalanine + H2O + CO2 (R00691, EC 4.2.1.51). Catalysed by prephenate dehydratase: Ththe16_1114.
- O-Acetyl-L-serine + Hydrogen sulfide <=> L-Cysteine. O-Acetyl-L-serine + Hydrogen sulfide <=> L-Cysteine + Acetate (R00897, EC 2.5.1.47). Catalysed by cysteine synthase: Ththe16_0030.

Name of this pathway: Biosynthesis of secondary metabolites - Thermus thermophilus SG0.5JP17-16
KEGG pathway tts01110
Class: Pathway map
